D-Alanine metabolism in Coxiella burnetii (strain CbuG_Q212)
Subsystem of Path2Models BMID000000141227, a genome-scale metabolic model of Coxiella burnetii (strain CbuG_Q212). It holds 2 reactions and 4 genes.
The model assigns no subsystems; reactions are grouped by the KEGG pathway of their KEGG reaction, so a group may be only a fragment of its pathway. Arrows are two-way because the pipeline did not curate directions.

reaction | equation | compartment | EC | gene rule | PMID
D-alanine:D-alanine ligase (ADP-forming) | H(+) + D-alanyl-D-alanine + ADP + phosphate <=> 2 D-alanine zwitterion + ATP | intracellular | 6.3.2.4 | CbuG_0670 or MetaCyc_GC8S_669_MONOMER | -
alanine racemase | D-alanine zwitterion <=> L-alanine zwitterion | intracellular | 5.1.1.1 | CbuG_1133 or MetaCyc_GC8S_1131_MONOMER | -

Genes: CbuG_0670, MetaCyc_GC8S_669_MONOMER, CbuG_1133, MetaCyc_GC8S_1131_MONOMER